Alanine, aspartate and glutamate metabolism in Levilactobacillus parabrevis
Subsystem of Lactobacillus parabrevis strain LMG 11984 (Tjmoutinho/Lactobacillus), a genome-scale metabolic model of Levilactobacillus parabrevis. It holds 9 reactions and 8 genes.
The model file names no subsystems; reactions are grouped by the subsystem or pathway that their identifiers have in BiGG, VMH, KEGG or MetaCyc, so a group may be only a fragment of its pathway.

1. Succinate-semialdehyde:NADP+ oxidoreductase (rxn00509_c), EC 1.2.1.16, 1.2.1.79
   H2O + NADP + 4-Oxobutanoate -> NADPH + Succinate + 2 H+  (cytosol)
   Genes: 357278_._3_._peg_._2394

2. N-Acetyl-L-aspartate amidohydrolase (rxn00345_c), EC 3.5.1.15
   H2O + N-Acetyl-L-aspartate <-> Acetate + L-Aspartate  (cytosol)
   Genes: 357278_._3_._peg_._41

3. L-aspartate:L-glutamine amido-ligase (AMP-forming) (rxn00416_c), EC 6.3.5.4
   H2O + ATP + L-Aspartate + L-Glutamine -> PPi + AMP + L-Glutamate + 2 H+ + L-Asparagine  (cytosol)
   Genes: 357278_._3_._peg_._529

4. L-Glutamate:ammonia ligase (ADP-forming) (rxn00187_c), EC 6.3.1.2
   ATP + NH3 + L-Glutamate -> ADP + Phosphate + L-Glutamine + H+  (cytosol)
   Genes: 357278_._3_._peg_._1552

5. L-Aspartate:2-oxoglutarate aminotransferase (rxn00260_c), EC 2.6.1.1
   2-Oxoglutarate + L-Aspartate <-> L-Glutamate + Oxaloacetate  (cytosol)
   Genes: 357278_._3_._peg_._613

6. L-Asparagine amidohydrolase (rxn00342_c), EC 3.5.1.1, 3.5.1.38
   H2O + L-Asparagine -> NH3 + L-Aspartate  (cytosol)
   Genes: 357278_._3_._peg_._1160

7. L-Aspartate:ammonia ligase (AMP-forming) (rxn00340_c), EC 6.3.1.1, 6.3.5.4
   ATP + NH3 + L-Aspartate -> PPi + AMP + 2 H+ + L-Asparagine  (cytosol)
   Genes: 357278_._3_._peg_._896

8. Succinate-semialdehyde:NAD+ oxidoreductase (rxn00508_c), EC 1.2.1.16, 1.2.1.24
   H2O + NAD + 4-Oxobutanoate -> NADH + Succinate + 2 H+  (cytosol)
   Genes: 357278_._3_._peg_._2394

9. Carbon-dioxide:ammonia ligase (ADP-forming,carbamate-phosphorylating) (rxn00113_c), EC 6.3.4.16, 6.3.4.16-
   H2O + 2 ATP + CO2 + NH3 <-> 2 ADP + Phosphate + 3 H+ + Carbamoylphosphate  (cytosol)
   Genes: 357278_._3_._peg_._486

Genes: 357278_._3_._peg_._2394, 357278_._3_._peg_._529, 357278_._3_._peg_._41, 357278_._3_._peg_._896, 357278_._3_._peg_._1552, 357278_._3_._peg_._486, 357278_._3_._peg_._613, 357278_._3_._peg_._1160